SRR9275506.asm1 (Gibbons-Lab/2021_microbiome_course_data): Transport, Outer Membrane Porin
Organism: an organism or community that the file does not name
78 reactions and 2 genes.
The model file names no subsystems; reactions are grouped by the subsystem or pathway that their identifiers have in BiGG, VMH, KEGG or MetaCyc, so a group may be only a fragment of its pathway.

1. (R)-Propane-1,2-diol transport via diffusion (extracellular to periplasm) (12PPDRtex)
   (R)-Propane-1,2-diol [extracellular space] <-> (R)-Propane-1,2-diol [periplasm]

2. 3AMP transport via diffusion (extracellular to periplasm) (3AMPtex)
   3 AMP [extracellular space] <-> 3 AMP [periplasm]

3. 3CMP transport via diffusion (extracellular to periplasm) (3CMPtex)
   3 CMP [extracellular space] <-> 3 CMP [periplasm]

4. 3GMP transport via diffusion (extracellular to periplasm) (3GMPtex)
   Guanosine 3 phosphate [extracellular space] <-> Guanosine 3 phosphate [periplasm]

5. 3UMP transport via diffusion (extracellular to periplasm) (3UMPtex)
   3 UMP [extracellular space] <-> 3 UMP [periplasm]

6. 5-Dehydro-D-gluconate transport via diffusion (extracellular to periplasm) (5DGLCNtex)
   5-Dehydro-D-gluconate [extracellular space] <-> 5-Dehydro-D-gluconate [periplasm]

7. 4-aminobutyrate transport via diffusion (extracellular to periplasm) (ABUTtex)
   4-Aminobutanoate [extracellular space] <-> 4-Aminobutanoate [periplasm]

8. N-Acetyl-D-glucosamine transport via diffusion (extracellular to periplasm) (ACGAtex)
   N-Acetyl-D-glucosamine [extracellular space] <-> N-Acetyl-D-glucosamine [periplasm]

9. Adenine transport via diffusion (extracellular to periplasm) (ADEtex)
   Adenine [extracellular space] <-> Adenine [periplasm]

10. D-alanyl-D-alanine (DalaDala) transport via diffusion (extracellular to periplasm) (ALAALAtex)
   D-Alanyl-D-alanine [extracellular space] <-> D-Alanyl-D-alanine [periplasm]

11. L-alanine transport via diffusion (extracellular to periplasm) (ALAtex)
   L-Alanine [extracellular space] <-> L-Alanine [periplasm]

12. AMP transport via diffusion (extracellular to periplasm) (AMPtex)
   AMP [extracellular space] <-> AMP [periplasm]

13. GlcNAc-anhMurNAc transport via diffusion (extracellular to periplasm) (ANHGMtex)
   N-Acetyl-D-glucosamine(anhydrous)N-Acetylmuramic acid [extracellular space] <-> N-Acetyl-D-glucosamine(anhydrous)N-Acetylmuramic acid [periplasm]

14. L-arginine transport via diffusion (extracellular to periplasm) (ARGtex)
   L-Arginine [extracellular space] <-> L-Arginine [periplasm]

15. L-asparagine transport via diffusion (extracellular to periplasm) (ASNtex)
   L-Asparagine [extracellular space] <-> L-Asparagine [periplasm]

16. L-aspartate transport via diffusion (extracellular to periplasm) (ASPtex)
   L-Aspartate [extracellular space] <-> L-Aspartate [periplasm]

17. Beta-alanine transport via diffusion (extracellular to periplasm) (BALAtex)
   Beta-Alanine [extracellular space] <-> Beta-Alanine [periplasm]

18. Cadmium (Cd+2) transport via diffusion (extracellular to periplasm) (CD2tex)
   Cadmium [extracellular space] <-> Cadmium [periplasm]

19. Chitobiose transport via diffusion (extracellular to periplasm) (CHTBStex)
   N,N'-diacetylchitobiose [extracellular space] <-> N,N'-diacetylchitobiose [periplasm]

20. Cellobiose transport transport via diffusion extracellular to periplasm (CLBtex)
   Cellobiose [extracellular space] <-> Cellobiose [periplasm]

21. CMP transport via diffusion (extracellular to periplasm) (CMPtex)
   CMP [extracellular space] <-> CMP [periplasm]

22. Chloramphenicol transport via diffusion (extracellular to periplasm) (CMtex)
   Chloramphenicol [extracellular space] <-> Chloramphenicol [periplasm]

23. CO2 transport via diffusion (extracellular to periplasm) (CO2tex)
   CO2 [extracellular space] <-> CO2 [periplasm]
   Genes: none (spontaneous)

24. L-carnitine transport via diffusion (extracellular to periplasm) (CRNtex)
   L-Carnitine [extracellular space] <-> L-Carnitine [periplasm]

25. D-serine transport via diffusion (extracellular to periplasm) (DSERtex)
   D-Serine [extracellular space] <-> D-Serine [periplasm]

26. Ethanolamine transport via diffusion (extracellular) (ETHAtex)
   Ethanolamine [extracellular space] <-> Ethanolamine [periplasm]

27. Iron (II) transport via diffusion (extracellular to periplasm) (FE2tex)
   Fe2+ [extracellular space] <-> Fe2+ [periplasm]
   Genes: k141_57_88

28. D-glucose 1-phosphate transport via diffusion (G1Ptex)
   D-Glucose 1-phosphate [extracellular space] <-> D-Glucose 1-phosphate [periplasm]

29. Glycero-3-phosphocholine transport via diffusion (extracellular to periplasm) (G3PCtex)
   Sn-Glycero-3-phosphocholine [extracellular space] <-> Sn-Glycero-3-phosphocholine [periplasm]

30. Glycero-3-phosphoethanolamine transport via diffusion (extracellular to periplasm) (G3PEtex)
   Sn-Glycero-3-phosphoethanolamine [extracellular space] <-> Sn-Glycero-3-phosphoethanolamine [periplasm]

31. Glycero-3-phospho-1-inositol transport via diffusion (extracellular to periplasm) (G3PItex)
   Sn-Glycero-3-phospho-1-inositol [extracellular space] <-> Sn-Glycero-3-phospho-1-inositol [periplasm]

32. D-gluconate transport via diffusion (extracellular to periplasm) (GLCNtex)
   D-Gluconate [extracellular space] <-> D-Gluconate [periplasm]

33. L-glutamine transport via diffusion (extracellular to periplasm) (GLNtex)
   L-Glutamine [extracellular space] <-> L-Glutamine [periplasm]

34. Glycine betaine transport via diffusion (extracellular to periplasm) (GLYBtex)
   Glycine betaine [extracellular space] <-> Glycine betaine [periplasm]

35. Glycerol-2-phosphate transport via diffusion (extracellular to periplasm) (GLYC2Ptex)
   Glycerol 2-phosphate [extracellular space] <-> Glycerol 2-phosphate [periplasm]

36. GMP transport via diffusion (extracellular to periplasm) (GMPtex)
   GMP [extracellular space] <-> GMP [periplasm]

37. Guanosine transport via diffusion (extracellular to periplasm) (GSNtex)
   Guanosine [extracellular space] <-> Guanosine [periplasm]

38. H2O transport via diffusion (extracellular to periplasm) (H2Otex)
   H2O [extracellular space] <-> H2O [periplasm]
   Genes: none (spontaneous)

39. L-histidine transport via diffusion (extracellular to periplasm) (HIStex)
   L-Histidine [extracellular space] <-> L-Histidine [periplasm]

40. Hexanoate transport via diffusion (extracellular to periplasm) (HXAtex)
   Hexanoate (n-C6:0) [extracellular space] <-> Hexanoate (n-C6:0) [periplasm]

41. L-idonate transport via diffusion (extracellular to periplasm) (IDONtex)
   L-Idonate [extracellular space] <-> L-Idonate [periplasm]

42. L-isoleucine transport via diffusion (extracellular to periplasm) (ILEtex)
   L-Isoleucine [extracellular space] <-> L-Isoleucine [periplasm]

43. L-alanyl-L-glutamate transport via diffusion (extracellular to periplasm) (LALALGLUtex)
   L-alanine-L-glutamate [extracellular space] <-> L-alanine-L-glutamate [periplasm]

44. L-leucine transport via diffusion (extracellular to periplasm) (LEUtex)
   L-Leucine [extracellular space] <-> L-Leucine [periplasm]

45. L-lysine transport via diffusion (extracellular to periplasm) (LYStex)
   L-Lysine [extracellular space] <-> L-Lysine [periplasm]

46. D-mannose transport via diffusion (extracellular to periplasm) (MANtex)
   D-Mannose [extracellular space] <-> D-Mannose [periplasm]

47. Methanol transport via diffusion (extracellular to periplasm) (MEOHtex)
   Methanol [extracellular space] <-> Methanol [periplasm]
   Genes: none (spontaneous)

48. D-methionine transport via diffusion (extracellular to periplasm) (METDtex)
   D-Methionine [extracellular space] <-> D-Methionine [periplasm]

49. L-methionine transport via diffusion (extracellular to periplasm) (METtex)
   L-Methionine [extracellular space] <-> L-Methionine [periplasm]

50. Magnesium (Mg+2) transport via diffusion (extracellular to periplasm) (MG2tex)
   Magnesium [extracellular space] <-> Magnesium [periplasm]

51. S-methyl-L-methionine transport via diffusion (extracellular to periplasm) (MMETtex)
   S-Methyl-L-methionine [extracellular space] <-> S-Methyl-L-methionine [periplasm]

52. Ammonia transport via diffusion (extracellular to periplasm) (NH4tex)
   Ammonium [extracellular space] <-> Ammonium [periplasm]
   Genes: none (spontaneous)

53. Nickel transport via diffusion (extracellular to periplasm) (NI2tex)
   Nickel [extracellular space] <-> Nickel [periplasm]

54. Nitrate transport via diffusion (extracellular to periplasm) (NO3tex)
   Nitrate [extracellular space] <-> Nitrate [periplasm]

55. Oxygen transport via diffusion (extracellular to periplasm) (O2tex)
   O2 [extracellular space] <-> O2 [periplasm]
   Genes: none (spontaneous)

56. Ornithine transport via diffusion (extracellular to periplasm) (ORNtex)
   Ornithine [extracellular space] <-> Ornithine [periplasm]

57. Phenethylacetaldehyde transport via diffusion (extracellular to periplasm) (PACALDtex)
   Phenylacetaldehyde [extracellular space] <-> Phenylacetaldehyde [periplasm]

58. Phenethylamine transport via diffusion (extracellular to periplasm) (PEAMNtex)
   Phenethylamine [extracellular space] <-> Phenethylamine [periplasm]

59. Propionate transport via diffusion (PPAtex)
   Propionate (n-C3:0) [extracellular space] <-> Propionate (n-C3:0) [periplasm]

60. Phosphonate transport via diffusion (extracellular to periplasm) (PPTtex)
   Phosphonate [extracellular space] <-> Phosphonate [periplasm]

61. L-proline transport via diffusion (extracellular to periplasm) (PROtex)
   L-Proline [extracellular space] <-> L-Proline [periplasm]

62. Phospho-L-serine transport via diffusion (extracellular to periplasm) (PSERtex)
   O-Phospho-L-serine [extracellular space] <-> O-Phospho-L-serine [periplasm]

63. Putrescine transport via diffusion (extracellular to periplasm) (PTRCtex)
   Putrescine [extracellular space] <-> Putrescine [periplasm]

64. Ribose 5-phosphate transport via diffusion (extracellular to periplasm) (R5Ptex)
   Alpha-D-Ribose 5-phosphate [extracellular space] <-> Alpha-D-Ribose 5-phosphate [periplasm]

65. Raffinose transport transport via diffusion extracellular to periplasm (RAFFtex)
   Raffinose [extracellular space] <-> Raffinose [periplasm]

66. Selenate transport via diffusion (extracellular to periplasm) (SELtex)
   Selenate [extracellular space] <-> Selenate [periplasm]

67. Shikimate transport via diffusion (extracellular to periplasm) (SKMtex)
   Shikimate [extracellular space] <-> Shikimate [periplasm]

68. Selenite transport via diffusion (extracellular to periplasm) (SLNTtex)
   Selenite [extracellular space] <-> Selenite [periplasm]

69. Sulfate transport via diffusion (extracellular to periplasm) (SO4tex)
   Sulfate [extracellular space] <-> Sulfate [periplasm]

70. Sucrose transport transport via diffusion (extracellular to periplasm) (SUCRtex)
   Sucrose [extracellular space] <-> Sucrose [periplasm]

71. Sucrose transport via permease (SUCtpp)
   Sucrose [periplasm] -> Sucrose [cytosol]
   Genes: k141_35_38

72. Phospho-L-threonine transport via diffusion (extracellular to periplasm) (THRPtex)
   L-Threonine O-3-phosphate [extracellular space] <-> L-Threonine O-3-phosphate [periplasm]

73. Trehalose transport via diffusion (extracellular to periplasm) (TREtex)
   Trehalose [extracellular space] <-> Trehalose [periplasm]

74. UMP transport via diffusion (extracellular to periplasm) (UMPtex)
   UMP [extracellular space] <-> UMP [periplasm]

75. Uric acid transport (URATEtex)
   Urate [extracellular space] <-> Urate [periplasm]

76. Uracil transport via diffusion (extracellular to periplasm) (URAtex)
   Uracil [extracellular space] <-> Uracil [periplasm]

77. L-valine transport via diffusion (extracellular to periplasm) (VALtex)
   L-Valine [extracellular space] <-> L-Valine [periplasm]

78. D-xylose transport via diffusion (extracellular to periplasm) (XYLtex)
   D-Xylose [extracellular space] <-> D-Xylose [periplasm]